A KEGG organism pathway
Organism: Telmatherina bonti
Genes are placed on KEGG's reference pathway by orthology. The organism may not use every step.
Only part of this genome's gene assignments is listed here.

[Reaction sequence 1]
(1) Acetyl-[acyl-carrier protein] + Malonyl-[acyl-carrier protein] => Acetoacetyl-[acp]. Acetyl-[acyl-carrier protein] + Malonyl-[acyl-carrier protein] <=> Acetoacetyl-[acp] + CO2 + Acyl-carrier protein (R04355, EC 2.3.1.179, 2.3.1.85). Catalysed by fatty acid synthase, animal type: fasn (306771954); 3-oxoacyl-[acyl-carrier-protein] synthase II: oxsm (306769615).
(2) Acetoacetyl-[acp] => (3R)-3-Hydroxybutanoyl-[acyl-carrier protein]. (3R)-3-Hydroxybutanoyl-[acyl-carrier protein] + NADP+ <=> Acetoacetyl-[acp] + NADPH + H+ (R04533, EC 2.3.1.85). Catalysed by fatty acid synthase, animal type: fasn.
(3) (3R)-3-Hydroxybutanoyl-[acyl-carrier protein] => But-2-enoyl-[acyl-carrier protein]. (3R)-3-Hydroxybutanoyl-[acyl-carrier protein] <=> But-2-enoyl-[acyl-carrier protein] + H2O (R04428, EC 2.3.1.85). Catalysed by fatty acid synthase, animal type: fasn.
(4) But-2-enoyl-[acyl-carrier protein] => Butyryl-[acp]. Butyryl-[acp] + NADP+ <=> But-2-enoyl-[acyl-carrier protein] + NADPH + H+ (R04430, EC 2.3.1.85, 1.3.1.-). Catalysed by fatty acid synthase, animal type: fasn; mitochondrial enoyl-[acyl-carrier protein] reductase / trans-2-enoyl-CoA reductase: mecr (306755611).
(5) Butyryl-[acp] + Malonyl-[acyl-carrier protein] => 3-Oxohexanoyl-[acp]. Butyryl-[acp] + Malonyl-[acyl-carrier protein] <=> 3-Oxohexanoyl-[acp] + CO2 + Acyl-carrier protein (R04952, EC 2.3.1.179, 2.3.1.85). Catalysed by fatty acid synthase, animal type: fasn; 3-oxoacyl-[acyl-carrier-protein] synthase II: oxsm.
(6) 3-Oxohexanoyl-[acp] => (3R)-3-Hydroxyhexanoyl-[acyl-carrier protein]. (3R)-3-Hydroxyhexanoyl-[acyl-carrier protein] + NADP+ <=> 3-Oxohexanoyl-[acp] + NADPH + H+ (R04953, EC 2.3.1.85). Catalysed by fatty acid synthase, animal type: fasn.
(7) (3R)-3-Hydroxyhexanoyl-[acyl-carrier protein] => trans-Hex-2-enoyl-[acp]. (3R)-3-Hydroxyhexanoyl-[acyl-carrier protein] <=> trans-Hex-2-enoyl-[acp] + H2O (R04954, EC 2.3.1.85). Catalysed by fatty acid synthase, animal type: fasn.
(8) trans-Hex-2-enoyl-[acp] => Hexanoyl-[acp]. Hexanoyl-[acp] + NADP+ <=> trans-Hex-2-enoyl-[acp] + NADPH + H+ (R04956, EC 2.3.1.85, 1.3.1.-). Catalysed by fatty acid synthase, animal type: fasn; mitochondrial enoyl-[acyl-carrier protein] reductase / trans-2-enoyl-CoA reductase: mecr.
(9) Hexanoyl-[acp] + Malonyl-[acyl-carrier protein] => 3-Oxooctanoyl-[acp]. Hexanoyl-[acp] + Malonyl-[acyl-carrier protein] <=> 3-Oxooctanoyl-[acp] + CO2 + Acyl-carrier protein (R04957, EC 2.3.1.179, 2.3.1.85). Catalysed by fatty acid synthase, animal type: fasn; 3-oxoacyl-[acyl-carrier-protein] synthase II: oxsm.
(10) 3-Oxooctanoyl-[acp] => (3R)-3-Hydroxyoctanoyl-[acyl-carrier protein]. (3R)-3-Hydroxyoctanoyl-[acyl-carrier protein] + NADP+ <=> 3-Oxooctanoyl-[acp] + NADPH + H+ (R04536, EC 2.3.1.85). Catalysed by fatty acid synthase, animal type: fasn.
(11) (3R)-3-Hydroxyoctanoyl-[acyl-carrier protein] => trans-Oct-2-enoyl-[acp]. (3R)-3-Hydroxyoctanoyl-[acyl-carrier protein] <=> trans-Oct-2-enoyl-[acp] + H2O (R04537, EC 2.3.1.85). Catalysed by fatty acid synthase, animal type: fasn.
(12) trans-Oct-2-enoyl-[acp] => Octanoyl-[acp]. Octanoyl-[acp] + NADP+ <=> trans-Oct-2-enoyl-[acp] + NADPH + H+ (R04959, EC 2.3.1.85, 1.3.1.-). Catalysed by fatty acid synthase, animal type: fasn; mitochondrial enoyl-[acyl-carrier protein] reductase / trans-2-enoyl-CoA reductase: mecr.
(13) Octanoyl-[acp] + Malonyl-[acyl-carrier protein] => 3-Oxodecanoyl-[acp]. Octanoyl-[acp] + Malonyl-[acyl-carrier protein] <=> 3-Oxodecanoyl-[acp] + CO2 + Acyl-carrier protein (R04960, EC 2.3.1.179, 2.3.1.85). Catalysed by fatty acid synthase, animal type: fasn; 3-oxoacyl-[acyl-carrier-protein] synthase II: oxsm.
(14) 3-Oxodecanoyl-[acp] => (3R)-3-Hydroxydecanoyl-[acyl-carrier protein]. (3R)-3-Hydroxydecanoyl-[acyl-carrier protein] + NADP+ <=> 3-Oxodecanoyl-[acp] + NADPH (R04534, EC 2.3.1.85). Catalysed by fatty acid synthase, animal type: fasn.
(15) (3R)-3-Hydroxydecanoyl-[acyl-carrier protein] => trans-Dec-2-enoyl-[acp]. (3R)-3-Hydroxydecanoyl-[acyl-carrier protein] <=> trans-Dec-2-enoyl-[acp] + H2O (R04535, EC 2.3.1.85). Catalysed by fatty acid synthase, animal type: fasn.
(16) trans-Dec-2-enoyl-[acp] => Decanoyl-[acp]. Decanoyl-[acp] + NADP+ <=> trans-Dec-2-enoyl-[acp] + NADPH + H+ (R04962, EC 2.3.1.85, 1.3.1.-). Catalysed by fatty acid synthase, animal type: fasn; mitochondrial enoyl-[acyl-carrier protein] reductase / trans-2-enoyl-CoA reductase: mecr.
(17) Decanoyl-[acp] + Malonyl-[acyl-carrier protein] => 3-Oxododecanoyl-[acp]. Decanoyl-[acp] + Malonyl-[acyl-carrier protein] <=> 3-Oxododecanoyl-[acp] + CO2 + Acyl-carrier protein (R04963, EC 2.3.1.179, 2.3.1.85). Catalysed by fatty acid synthase, animal type: fasn; 3-oxoacyl-[acyl-carrier-protein] synthase II: oxsm.
(18) 3-Oxododecanoyl-[acp] => (3R)-3-Hydroxydodecanoyl-[acyl-carrier protein]. (3R)-3-Hydroxydodecanoyl-[acyl-carrier protein] + NADP+ <=> 3-Oxododecanoyl-[acp] + NADPH + H+ (R04964, EC 2.3.1.85). Catalysed by fatty acid synthase, animal type: fasn.
(19) (3R)-3-Hydroxydodecanoyl-[acyl-carrier protein] => trans-Dodec-2-enoyl-[acp]. (3R)-3-Hydroxydodecanoyl-[acyl-carrier protein] <=> trans-Dodec-2-enoyl-[acp] + H2O (R04965, EC 2.3.1.85). Catalysed by fatty acid synthase, animal type: fasn.
(20) trans-Dodec-2-enoyl-[acp] => Dodecanoyl-[acyl-carrier protein]. Dodecanoyl-[acyl-carrier protein] + NADP+ <=> trans-Dodec-2-enoyl-[acp] + NADPH + H+ (R04725, EC 2.3.1.85, 1.3.1.-). Catalysed by fatty acid synthase, animal type: fasn; mitochondrial enoyl-[acyl-carrier protein] reductase / trans-2-enoyl-CoA reductase: mecr.
(21) Dodecanoyl-[acyl-carrier protein] + Malonyl-[acyl-carrier protein] => 3-Oxotetradecanoyl-[acp]. Dodecanoyl-[acyl-carrier protein] + Malonyl-[acyl-carrier protein] <=> 3-Oxotetradecanoyl-[acp] + CO2 + Acyl-carrier protein (R04726, EC 2.3.1.179, 2.3.1.85). Catalysed by fatty acid synthase, animal type: fasn; 3-oxoacyl-[acyl-carrier-protein] synthase II: oxsm.
(22) 3-Oxotetradecanoyl-[acp] => (3R)-3-Hydroxytetradecanoyl-[acyl-carrier protein]. (3R)-3-Hydroxytetradecanoyl-[acyl-carrier protein] + NADP+ <=> 3-Oxotetradecanoyl-[acp] + NADPH + H+ (R04566, EC 2.3.1.85). Catalysed by fatty acid synthase, animal type: fasn.
(23) (3R)-3-Hydroxytetradecanoyl-[acyl-carrier protein] => trans-Tetradec-2-enoyl-[acp]. (3R)-3-Hydroxytetradecanoyl-[acyl-carrier protein] <=> trans-Tetradec-2-enoyl-[acp] + H2O (R04568, EC 2.3.1.85). Catalysed by fatty acid synthase, animal type: fasn.
(24) trans-Tetradec-2-enoyl-[acp] => Tetradecanoyl-[acp]. Tetradecanoyl-[acp] + NADP+ <=> trans-Tetradec-2-enoyl-[acp] + NADPH + H+ (R04967, EC 2.3.1.85, 1.3.1.-). Catalysed by fatty acid synthase, animal type: fasn; mitochondrial enoyl-[acyl-carrier protein] reductase / trans-2-enoyl-CoA reductase: mecr.
(25) Tetradecanoyl-[acp] + Malonyl-[acyl-carrier protein] => 3-Oxohexadecanoyl-[acp]. Tetradecanoyl-[acp] + Malonyl-[acyl-carrier protein] <=> 3-Oxohexadecanoyl-[acp] + CO2 + Acyl-carrier protein (R04968, EC 2.3.1.179, 2.3.1.85). Catalysed by fatty acid synthase, animal type: fasn; 3-oxoacyl-[acyl-carrier-protein] synthase II: oxsm.
(26) 3-Oxohexadecanoyl-[acp] => (3R)-3-Hydroxypalmitoyl-[acyl-carrier protein]. (3R)-3-Hydroxypalmitoyl-[acyl-carrier protein] + NADP+ <=> 3-Oxohexadecanoyl-[acp] + NADPH + H+ (R04543, EC 2.3.1.85). Catalysed by fatty acid synthase, animal type: fasn.
(27) (3R)-3-Hydroxypalmitoyl-[acyl-carrier protein] => trans-Hexadec-2-enoyl-[acp]. (3R)-3-Hydroxypalmitoyl-[acyl-carrier protein] <=> trans-Hexadec-2-enoyl-[acp] + H2O (R04544, EC 2.3.1.85). Catalysed by fatty acid synthase, animal type: fasn.
(28) trans-Hexadec-2-enoyl-[acp] => Hexadecanoyl-[acp]. Hexadecanoyl-[acp] + NADP+ <=> trans-Hexadec-2-enoyl-[acp] + NADPH + H+ (R04970, EC 2.3.1.85, 1.3.1.-). Catalysed by fatty acid synthase, animal type: fasn; mitochondrial enoyl-[acyl-carrier protein] reductase / trans-2-enoyl-CoA reductase: mecr.

[Reaction sequence 2]
(1) Palmitoyl-CoA => trans-Hexadec-2-enoyl-CoA. Palmitoyl-CoA + FAD <=> trans-Hexadec-2-enoyl-CoA + FADH2 (R01279, EC 1.3.3.6). Catalysed by acyl-CoA oxidase: LOC306769469 (306769469), LOC306769562 (306769562), acox1 (306774940).
(2) trans-Hexadec-2-enoyl-CoA <=> (S)-3-Hydroxyhexadecanoyl-CoA. (S)-3-Hydroxyhexadecanoyl-CoA <=> trans-Hexadec-2-enoyl-CoA + H2O (R04738, EC 4.2.1.17). Catalysed by enoyl-CoA hydratase / 3-hydroxyacyl-CoA dehydrogenase / 3,2-trans-enoyl-CoA isomerase: ehhadh (306766949).
(3) (S)-3-Hydroxyhexadecanoyl-CoA <=> 3-Oxopalmitoyl-CoA. (S)-3-Hydroxyhexadecanoyl-CoA + NAD+ <=> 3-Oxopalmitoyl-CoA + NADH + H+ (R04737, EC 1.1.1.35). Catalysed by enoyl-CoA hydratase / 3-hydroxyacyl-CoA dehydrogenase / 3,2-trans-enoyl-CoA isomerase: ehhadh.
(4) 3-Oxopalmitoyl-CoA <=> Tetradecanoyl-CoA + Acetyl-CoA. Tetradecanoyl-CoA + Acetyl-CoA <=> CoA + 3-Oxopalmitoyl-CoA (R03991, EC 2.3.1.16). Catalysed by acetyl-CoA acyltransferase 2: acaa2 (306763835).
(5) Tetradecanoyl-CoA => trans-Tetradec-2-enoyl-CoA. Tetradecanoyl-CoA + FAD <=> trans-Tetradec-2-enoyl-CoA + FADH2 (R03990, EC 1.3.3.6). Catalysed by acyl-CoA oxidase: LOC306769469, LOC306769562, acox1.
(6) trans-Tetradec-2-enoyl-CoA <=> (S)-3-Hydroxytetradecanoyl-CoA. (S)-3-Hydroxytetradecanoyl-CoA <=> trans-Tetradec-2-enoyl-CoA + H2O (R04740, EC 4.2.1.17). Catalysed by enoyl-CoA hydratase / 3-hydroxyacyl-CoA dehydrogenase / 3,2-trans-enoyl-CoA isomerase: ehhadh.
(7) (S)-3-Hydroxytetradecanoyl-CoA <=> 3-Oxotetradecanoyl-CoA. (S)-3-Hydroxytetradecanoyl-CoA + NAD+ <=> 3-Oxotetradecanoyl-CoA + NADH (R04739, EC 1.1.1.35). Catalysed by enoyl-CoA hydratase / 3-hydroxyacyl-CoA dehydrogenase / 3,2-trans-enoyl-CoA isomerase: ehhadh.
(8) 3-Oxotetradecanoyl-CoA <=> Lauroyl-CoA + Acetyl-CoA. Lauroyl-CoA + Acetyl-CoA <=> CoA + 3-Oxotetradecanoyl-CoA (R03858, EC 2.3.1.16). Catalysed by acetyl-CoA acyltransferase 2: acaa2.
(9) Lauroyl-CoA => 2-trans-Dodecenoyl-CoA. Lauroyl-CoA + FAD <=> 2-trans-Dodecenoyl-CoA + FADH2 (R03857, EC 1.3.3.6). Catalysed by acyl-CoA oxidase: LOC306769469, LOC306769562, acox1.
(10) 2-trans-Dodecenoyl-CoA <=> (S)-3-Hydroxydodecanoyl-CoA. (S)-3-Hydroxydodecanoyl-CoA <=> 2-trans-Dodecenoyl-CoA + H2O (R04170, EC 4.2.1.17). Catalysed by enoyl-CoA hydratase / 3-hydroxyacyl-CoA dehydrogenase / 3,2-trans-enoyl-CoA isomerase: ehhadh.
(11) (S)-3-Hydroxydodecanoyl-CoA <=> 3-Oxododecanoyl-CoA. (S)-3-Hydroxydodecanoyl-CoA + NAD+ <=> 3-Oxododecanoyl-CoA + NADH + H+ (R04741, EC 1.1.1.35). Catalysed by enoyl-CoA hydratase / 3-hydroxyacyl-CoA dehydrogenase / 3,2-trans-enoyl-CoA isomerase: ehhadh.
(12) 3-Oxododecanoyl-CoA <=> Decanoyl-CoA + Acetyl-CoA. Decanoyl-CoA + Acetyl-CoA <=> CoA + 3-Oxododecanoyl-CoA (R04742, EC 2.3.1.16). Catalysed by acetyl-CoA acyltransferase 2: acaa2.
(13) Decanoyl-CoA => trans-Dec-2-enoyl-CoA. Decanoyl-CoA + FAD <=> trans-Dec-2-enoyl-CoA + FADH2 (R04754, EC 1.3.3.6). Catalysed by acyl-CoA oxidase: LOC306769469, LOC306769562, acox1.
(14) trans-Dec-2-enoyl-CoA <=> (S)-Hydroxydecanoyl-CoA. (S)-Hydroxydecanoyl-CoA <=> trans-Dec-2-enoyl-CoA + H2O (R04744, EC 4.2.1.17). Catalysed by enoyl-CoA hydratase / 3-hydroxyacyl-CoA dehydrogenase / 3,2-trans-enoyl-CoA isomerase: ehhadh.
(15) (S)-Hydroxydecanoyl-CoA <=> 3-Oxodecanoyl-CoA. (S)-Hydroxydecanoyl-CoA + NAD+ <=> 3-Oxodecanoyl-CoA + NADH + H+ (R04743, EC 1.1.1.35). Catalysed by enoyl-CoA hydratase / 3-hydroxyacyl-CoA dehydrogenase / 3,2-trans-enoyl-CoA isomerase: ehhadh.
(16) 3-Oxodecanoyl-CoA <=> Octanoyl-CoA + Acetyl-CoA. Octanoyl-CoA + Acetyl-CoA <=> CoA + 3-Oxodecanoyl-CoA (R03778, EC 2.3.1.16). Catalysed by acetyl-CoA acyltransferase 2: acaa2.
(17) Octanoyl-CoA => trans-Oct-2-enoyl-CoA. Octanoyl-CoA + FAD <=> trans-Oct-2-enoyl-CoA + FADH2 (R03777, EC 1.3.3.6). Catalysed by acyl-CoA oxidase: LOC306769469, LOC306769562, acox1.
(18) trans-Oct-2-enoyl-CoA <=> (S)-3-Hydroxyoctanoyl-CoA. (S)-3-Hydroxyoctanoyl-CoA <=> trans-Oct-2-enoyl-CoA + H2O (R04746, EC 4.2.1.17). Catalysed by enoyl-CoA hydratase / 3-hydroxyacyl-CoA dehydrogenase / 3,2-trans-enoyl-CoA isomerase: ehhadh.
(19) (S)-3-Hydroxyoctanoyl-CoA <=> 3-Oxooctanoyl-CoA. (S)-3-Hydroxyoctanoyl-CoA + NAD+ <=> 3-Oxooctanoyl-CoA + NADH + H+ (R04745, EC 1.1.1.35). Catalysed by enoyl-CoA hydratase / 3-hydroxyacyl-CoA dehydrogenase / 3,2-trans-enoyl-CoA isomerase: ehhadh.
(20) 3-Oxooctanoyl-CoA <=> Hexanoyl-CoA + Acetyl-CoA. Hexanoyl-CoA + Acetyl-CoA <=> CoA + 3-Oxooctanoyl-CoA (R04747, EC 2.3.1.16). Catalysed by acetyl-CoA acyltransferase 2: acaa2.
(21) Hexanoyl-CoA => trans-Hex-2-enoyl-CoA. Hexanoyl-CoA + FAD <=> trans-Hex-2-enoyl-CoA + FADH2 (R04751, EC 1.3.3.6). Catalysed by acyl-CoA oxidase: LOC306769469, LOC306769562, acox1.
(22) trans-Hex-2-enoyl-CoA <=> (S)-Hydroxyhexanoyl-CoA. (S)-Hydroxyhexanoyl-CoA <=> trans-Hex-2-enoyl-CoA + H2O (R04749, EC 4.2.1.17). Catalysed by enoyl-CoA hydratase / 3-hydroxyacyl-CoA dehydrogenase / 3,2-trans-enoyl-CoA isomerase: ehhadh.
(23) (S)-Hydroxyhexanoyl-CoA <=> 3-Oxohexanoyl-CoA. (S)-Hydroxyhexanoyl-CoA + NAD+ <=> 3-Oxohexanoyl-CoA + NADH + H+ (R04748, EC 1.1.1.35). Catalysed by enoyl-CoA hydratase / 3-hydroxyacyl-CoA dehydrogenase / 3,2-trans-enoyl-CoA isomerase: ehhadh.
(24) 3-Oxohexanoyl-CoA <=> Butanoyl-CoA + Acetyl-CoA. Acetyl-CoA + Butanoyl-CoA <=> CoA + 3-Oxohexanoyl-CoA (R01177, EC 2.3.1.16). Catalysed by acetyl-CoA acyltransferase 2: acaa2.
(25) Butanoyl-CoA <=> Crotonoyl-CoA. Butanoyl-CoA + FAD <=> FADH2 + Crotonoyl-CoA (R01175, EC 1.3.3.6). Catalysed by acyl-CoA oxidase: LOC306769469, LOC306769562, acox1.
(26) Crotonoyl-CoA <=> (S)-3-Hydroxybutanoyl-CoA. (S)-3-Hydroxybutanoyl-CoA <=> Crotonoyl-CoA + H2O (R03026, EC 4.2.1.17). Catalysed by enoyl-CoA hydratase / 3-hydroxyacyl-CoA dehydrogenase / 3,2-trans-enoyl-CoA isomerase: ehhadh.
(27) (S)-3-Hydroxybutanoyl-CoA <=> Acetoacetyl-CoA. (S)-3-Hydroxybutanoyl-CoA + NAD+ <=> Acetoacetyl-CoA + NADH + H+ (R01975, EC 1.1.1.35). Catalysed by enoyl-CoA hydratase / 3-hydroxyacyl-CoA dehydrogenase / 3,2-trans-enoyl-CoA isomerase: ehhadh.
(28) Acetoacetyl-CoA <=> Acetyl-CoA. 2 Acetyl-CoA <=> CoA + Acetoacetyl-CoA (R00238, EC 2.3.1.16). Catalysed by acetyl-CoA acyltransferase 2: acaa2.

[Reaction sequence 3 (genes listed for only part of it)]
(1) Acyl-CoA + Acetyl-CoA => 3-Oxoacyl-CoA. Acyl-CoA + Acetyl-CoA <=> CoA + 3-Oxoacyl-CoA (R00391, EC 2.3.1.16). Catalysed by acetyl-CoA acyltransferase 2: acaa2.
(2) 3-Oxoacyl-CoA => (3S)-3-Hydroxyacyl-CoA. Reaction R01778.
(3) (3S)-3-Hydroxyacyl-CoA => trans-2,3-Dehydroacyl-CoA. Reaction R02685.
(4) trans-2,3-Dehydroacyl-CoA => Acyl-CoA. Acyl-CoA + NADP+ <=> trans-2,3-Dehydroacyl-CoA + NADPH + H+ (R07162, EC 1.3.1.38). Catalysed by mitochondrial enoyl-[acyl-carrier protein] reductase / trans-2-enoyl-CoA reductase: mecr.
(5) From the substrate of step 1: Butanoyl-CoA + Acetyl-CoA <=> 3-Oxohexanoyl-CoA. Reaction R01177 (acaa2), as in step 24 of reaction sequence 2.
(6) 3-Oxohexanoyl-CoA <=> (S)-Hydroxyhexanoyl-CoA. Reaction R04748 (ehhadh), as in step 23 of reaction sequence 2.
(7) (S)-Hydroxyhexanoyl-CoA <=> trans-Hex-2-enoyl-CoA. Reaction R04749 (ehhadh), as in step 22 of reaction sequence 2.
(8) trans-Hex-2-enoyl-CoA => Hexanoyl-CoA. trans-Hex-2-enoyl-CoA + NADPH + H+ <=> Hexanoyl-CoA + NADP+ (R06985, EC 1.3.1.38). Catalysed by mitochondrial enoyl-[acyl-carrier protein] reductase / trans-2-enoyl-CoA reductase: mecr.
(9) Hexanoyl-CoA + Acetyl-CoA <=> 3-Oxooctanoyl-CoA. Reaction R04747 (acaa2), as in step 20 of reaction sequence 2.
(10) 3-Oxooctanoyl-CoA <=> (S)-3-Hydroxyoctanoyl-CoA. Reaction R04745 (ehhadh), as in step 19 of reaction sequence 2.
(11) (S)-3-Hydroxyoctanoyl-CoA <=> trans-Oct-2-enoyl-CoA. Reaction R04746 (ehhadh), as in step 18 of reaction sequence 2.
(12) trans-Oct-2-enoyl-CoA => Octanoyl-CoA. Octanoyl-CoA + NADP+ <=> trans-Oct-2-enoyl-CoA + NADPH + H+ (R03776, EC 1.3.1.38). Catalysed by mitochondrial enoyl-[acyl-carrier protein] reductase / trans-2-enoyl-CoA reductase: mecr.
(13) Octanoyl-CoA + Acetyl-CoA <=> 3-Oxodecanoyl-CoA. Reaction R03778 (acaa2), as in step 16 of reaction sequence 2.
(14) 3-Oxodecanoyl-CoA <=> (S)-Hydroxydecanoyl-CoA. Reaction R04743 (ehhadh), as in step 15 of reaction sequence 2.
(15) (S)-Hydroxydecanoyl-CoA <=> trans-Dec-2-enoyl-CoA. Reaction R04744 (ehhadh), as in step 14 of reaction sequence 2.
(16) trans-Dec-2-enoyl-CoA => Decanoyl-CoA. Decanoyl-CoA + NADP+ <=> trans-Dec-2-enoyl-CoA + NADPH + H+ (R04753, EC 1.3.1.38). Catalysed by mitochondrial enoyl-[acyl-carrier protein] reductase / trans-2-enoyl-CoA reductase: mecr.
(17) Decanoyl-CoA + Acetyl-CoA <=> 3-Oxododecanoyl-CoA. Reaction R04742 (acaa2), as in step 12 of reaction sequence 2.
(18) 3-Oxododecanoyl-CoA <=> (S)-3-Hydroxydodecanoyl-CoA. Reaction R04741 (ehhadh), as in step 11 of reaction sequence 2.
(19) (S)-3-Hydroxydodecanoyl-CoA <=> 2-trans-Dodecenoyl-CoA. Reaction R04170 (ehhadh), as in step 10 of reaction sequence 2.
(20) 2-trans-Dodecenoyl-CoA => Lauroyl-CoA. Lauroyl-CoA + NADP+ <=> 2-trans-Dodecenoyl-CoA + NADPH + H+ (R03856, EC 1.3.1.38). Catalysed by mitochondrial enoyl-[acyl-carrier protein] reductase / trans-2-enoyl-CoA reductase: mecr.
(21) Lauroyl-CoA + Acetyl-CoA <=> 3-Oxotetradecanoyl-CoA. Reaction R03858 (acaa2), as in step 8 of reaction sequence 2.
(22) 3-Oxotetradecanoyl-CoA <=> (S)-3-Hydroxytetradecanoyl-CoA. Reaction R04739 (ehhadh), as in step 7 of reaction sequence 2.
(23) (S)-3-Hydroxytetradecanoyl-CoA <=> trans-Tetradec-2-enoyl-CoA. Reaction R04740 (ehhadh), as in step 6 of reaction sequence 2.
(24) trans-Tetradec-2-enoyl-CoA => Tetradecanoyl-CoA. Tetradecanoyl-CoA + NADP+ <=> trans-Tetradec-2-enoyl-CoA + NADPH + H+ (R03989, EC 1.3.1.38). Catalysed by mitochondrial enoyl-[acyl-carrier protein] reductase / trans-2-enoyl-CoA reductase: mecr.
(25) Tetradecanoyl-CoA + Acetyl-CoA <=> 3-Oxopalmitoyl-CoA. Reaction R03991 (acaa2), as in step 4 of reaction sequence 2.
(26) 3-Oxopalmitoyl-CoA <=> (S)-3-Hydroxyhexadecanoyl-CoA. Reaction R04737 (ehhadh), as in step 3 of reaction sequence 2.
(27) (S)-3-Hydroxyhexadecanoyl-CoA <=> trans-Hexadec-2-enoyl-CoA. Reaction R04738 (ehhadh), as in step 2 of reaction sequence 2.
(28) trans-Hexadec-2-enoyl-CoA => Palmitoyl-CoA. Palmitoyl-CoA + NADP+ <=> trans-Hexadec-2-enoyl-CoA + NADPH + H+ (R01278, EC 1.3.1.38). Catalysed by mitochondrial enoyl-[acyl-carrier protein] reductase / trans-2-enoyl-CoA reductase: mecr.

[Reaction sequence 4 (genes listed for only part of it)]
(1) Acetyl-CoA => Malonyl-CoA. Reaction R00742.
(2) Malonyl-CoA => Malonyl-[acyl-carrier protein]. Malonyl-CoA + Acyl-carrier protein <=> CoA + Malonyl-[acyl-carrier protein] (R01626, EC 2.3.1.85). Catalysed by fatty acid synthase, animal type: fasn.
(3) From the substrate of step 1: Acetyl-CoA => Acetyl-[acyl-carrier protein]. Acetyl-CoA + Acyl-carrier protein <=> CoA + Acetyl-[acyl-carrier protein] (R01624, EC 2.3.1.85). Catalysed by fatty acid synthase, animal type: fasn.
(4) Acetyl-[acyl-carrier protein] + Malonyl-[acyl-carrier protein] => Acetoacetyl-[acp]. Reaction R04355 (fasn, oxsm), as in step 1 of reaction sequence 1.

[Further reactions]
* (6Z,9Z,12Z,15Z,18Z,21Z)-Tetracosahexaenoyl-CoA => (2E,6Z,9Z,12Z,15Z,18Z,21Z)-Tetracosaheptaenoyl-CoA. (6Z,9Z,12Z,15Z,18Z,21Z)-Tetracosahexaenoyl-CoA + Oxygen <=> (2E,6Z,9Z,12Z,15Z,18Z,21Z)-Tetracosaheptaenoyl-CoA + Hydrogen peroxide (R07934, EC 1.3.3.6). Catalysed by acyl-CoA oxidase: LOC306769469, LOC306769562, acox1.
* (6Z,9Z,12Z,15Z,18Z)-Tetracosapentaenoyl-CoA => (2E,6Z,9Z,12Z,15Z,18Z)-Tetracosahexaenoyl-CoA. (6Z,9Z,12Z,15Z,18Z)-Tetracosapentaenoyl-CoA + Oxygen <=> (2E,6Z,9Z,12Z,15Z,18Z)-Tetracosahexaenoyl-CoA + Hydrogen peroxide (R07950, EC 1.3.3.6). Catalysed by acyl-CoA oxidase: LOC306769469, LOC306769562, acox1.
* Hexadecanoic acid => Palmitoyl-CoA. ATP + Hexadecanoic acid + CoA <=> AMP + Palmitoyl-CoA + Diphosphate (R01280, EC 6.2.1.3). Catalysed by long-chain-fatty-acid---CoA ligase: acsl3b (306758855), acsl3a (306760115), acsl6 (306761812), LOC306763427 (306763427), acsl4a (306763470), acsl2 (306764083), acsl5 (306771953), acsl1a (306774450).
* Hexadecanoyl-[acp] => Hexadecanoic acid. Hexadecanoyl-[acp] + H2O <=> Acyl-carrier protein + Hexadecanoic acid (R01706, EC 2.3.1.85). Catalysed by fatty acid synthase, animal type: fasn.
* Hexadecanoyl-[acp] => 3-Oxostearoyl-[acp]. Hexadecanoyl-[acp] + Malonyl-[acyl-carrier protein] <=> 3-Oxostearoyl-[acp] + Acyl-carrier protein + CO2 (R07762, EC 2.3.1.179). Catalysed by 3-oxoacyl-[acyl-carrier-protein] synthase II: oxsm.
* Palmitoyl-CoA => Hexadecanoic acid. Palmitoyl-CoA + H2O <=> CoA + Hexadecanoic acid (R01274, EC 3.1.2.22). Catalysed by palmitoyl-protein thioesterase: ppt2b (306769743), ppt1 (306770339).
* Links Stearoyl-CoA and Oleoyl-CoA. Stearoyl-CoA + 2 Ferrocytochrome b5 + Oxygen + 2 H+ <=> Oleoyl-CoA + 2 Ferricytochrome b5 + 2 H2O (R02222, EC 1.14.19.1). Catalysed by stearoyl-CoA desaturase (Delta-9 desaturase): scdb (306762034), scd (306771511).

This pathway is Fatty acid metabolism - Telmatherina bonti.
KEGG pathway tbt01212
Class: Pathway map

[Modules complete in this genome]
* beta-Oxidation, acyl-CoA synthesis (M00086)
* Fatty acid biosynthesis, elongation (M00083)
* beta-Oxidation (M00087)
